Alanine and aspartate metabolism in Escherichia coli KTE25
Subsystem of AGORA2 Escherichia coli KTE25, a genome-scale metabolic model of Escherichia coli KTE25, version 2.01. It holds 12 reactions and 17 genes.

reaction | equation | compartment | EC | gene rule | PMID
Alanine Racemase | L-alanine ⇌ D-alanine | cytosol | 5.1.1.1 | 1169344.3.362.peg or 1169344.3.2027.peg | -
D-alanine--D-alanine ligase (EC 6.3.2.4) | 2 D-alanine + ATP → ADP + D-Alanyl-D-alanine + H+ + phosphate | cytosol | 6.3.2.4 | - | -
D-Amino acid dehydrogenase | D-alanine + FAD + H2O → FADH2 + Ammonium + Pyruvate | cytosol | 1.4.99.1 | WEI_RS13575 | -
N-Acetyl-L-Aspartate Amidohydrolase | N-acetyl-L-aspartate(2-) + H2O → Acetate + L-aspartate | cytosol | 3.5.1.15 | WEI_RS11245 | -
Argininosuccinate Synthase | L-aspartate + ATP + L-citrulline → AMP + N(omega)-(L-Arginino)succinate + H+ + Diphosphate | cytosol | 6.3.4.5 | 1169344.3.4127_23.peg | -
Argininosuccinate Lyase | N(omega)-(L-Arginino)succinate ⇌ L-arginine + Fumarate | cytosol | 4.3.2.1 | 1169344.3.1927_25.peg or 1169344.3.262_26.peg | -
Asparagine Synthase (Glutamine-Hydrolysing) | L-aspartate + ATP + L-glutamine + H2O → AMP + L-asparagine + L-glutamate + H+ + Diphosphate | cytosol | 6.3.5.4 | 1169344.3.1486_11.peg | -
L Aspartate ammonia ligase ADP forming | L-aspartate + ATP + Ammonium ⇌ ADP + L-asparagine + H+ + phosphate | cytosol | - | WEI_RS04410 | -
L-Asparagine Amidohydrolase / Cyanoamino Acid Metabolism / Nitrogen Metabolism Ec:3.5.1.1 Ec:3.5.1.38 | L-asparagine + H2O → L-aspartate + Ammonium | cytosol | 3.5.1.38 | 1169344.3.2521_16.peg or 1169344.3.3873_15.peg | -
asparagine synthetase | L-aspartate + ATP + Ammonium → AMP + L-asparagine + H+ + Diphosphate | cytosol | 6.3.1.1 | 1169344.3.4728.peg | -
L-aspartase | L-aspartate → Fumarate + Ammonium | cytosol | 4.3.1.1 | WP_000069437.1 or WEI_RS20940 | -
Aspartate Transaminase | 2-Oxoglutarate + L-aspartate ⇌ L-glutamate + Oxaloacetate | cytosol | 2.6.1.1 | 1169344.3.1738.peg or 1169344.3.2234.peg or 1169344.3.687.peg | -